A KEGG organism pathway
Organism: Cardinium endosymbiont of Oedothorax gibbosus (Prokaryotes > Bacteria > Bacteroidota > Cardinium)
The steps and any description are KEGG's general ones. This genome's genes are matched to them by orthology.
Only part of this genome's gene assignments is listed here.

## Reaction sequence 1 (genes listed for only part of it)
1. D-Glucose 1-phosphate => dTDP-glucose. Reaction R02328.
2. dTDP-glucose => dTDP-4-oxo-6-deoxy-D-glucose. dTDP-glucose <=> dTDP-4-oxo-6-deoxy-D-glucose + H2O (R06513, EC 4.2.1.46). Catalysed by dTDP-glucose 4,6-dehydratase: rffG (CAOE_0329).
3. dTDP-4-oxo-6-deoxy-D-glucose <=> dTDP-4-dehydro-beta-L-rhamnose (R06514, EC 5.1.3.13). Catalysed by dTDP-4-dehydrorhamnose 3,5-epimerase: rfbC (CAOE_0012).
4. dTDP-4-dehydro-beta-L-rhamnose => dTDP-L-rhamnose. dTDP-L-rhamnose + NADP+ <=> dTDP-4-dehydro-beta-L-rhamnose + NADPH + H+ (R02777, EC 1.1.1.133). Catalysed by dTDP-4-dehydrorhamnose reductase: rfbD (CAOE_0404).

This pathway is O-Antigen nucleotide sugar biosynthesis - Cardinium endosymbiont of Oedothorax gibbosus.
KEGG pathway ceng00541
Class: Metabolism > Glycan biosynthesis and metabolism
